Purine catabolism in Helicobacter pylori HP250BFii
Subsystem of AGORA2 Helicobacter pylori HP250BFii, a genome-scale metabolic model of Helicobacter pylori HP250BFii, version 2.01. It holds 6 reactions and 2 genes.
Reactions are grouped by the subsystem they have in other AGORA2 strains.

- 2-deoxyadenosine + phosphate <=> 2-Deoxy-D-ribose 1-phosphate + Adenine in the cytoplasm. Purine-Nucleoside Phosphorylase (Deoxyadenosine) (EC 2.4.2.1), encoded by HMPREF1444_RS06055.
- Deoxyguanosine + phosphate <=> 2-Deoxy-D-ribose 1-phosphate + Guanine in the cytoplasm. Purine-Nucleoside Phosphorylase (Deoxyguanosine) (EC 2.4.2.1, 2.4.2.4), encoded by HMPREF1444_RS06055.
- Deoxyinosine + phosphate <=> 2-Deoxy-D-ribose 1-phosphate + Hypoxanthine in the cytoplasm. Purine-Nucleoside Phosphorylase (Deoxyinosine) (EC 2.4.2.1, 2.4.2.4), encoded by HMPREF1444_RS06055.
- Inosine + phosphate <=> Hypoxanthine + alpha-D-Ribose 1-phosphate in the cytoplasm. Purine-Nucleoside Phosphorylase (Inosine) (EC 2.4.2.1, 2.4.2.15), encoded by HMPREF1444_RS06055.
- Guanosine + phosphate <=> Guanine + alpha-D-Ribose 1-phosphate in the cytoplasm. Purine-Nucleoside Phosphorylase (Guanosine) (EC 2.4.2.1, 2.4.2.15), encoded by HMPREF1444_RS06055.
- Diphosphate + Xanthosine 5-phosphate <=> 5-Phospho-alpha-D-ribose 1-diphosphate + Xanthine in the cytoplasm. Xanthine phosphoribosyltransferase, reversible (EC 2.4.2.22, 2.4.2.8), encoded by HMPREF1444_RS04690.

Genes: HMPREF1444_RS06055, HMPREF1444_RS04690